1778263.0 (lanl/friendlyNets): Reactions with no subsystem
Organism: Candidatus Hoaglandella endobia
199 reactions and 131 genes.

reaction | equation | compartment | EC | gene rule | PMID
[Acyl-carrier-protein] acetyltransferase | CoA + Myristoyl-ACP <-> Myristoyl-CoA + ACP | cytosol | - | CUX97216.1 | -
myristoyl-glycerol-3-phosphate O-acyltransferase | Glycerol-3-phosphate + Myristoyl-CoA -> CoA + 1-tetradecanoyl-sn-glycerol 3-phosphate | cytosol | 2.3.1.15 | CUX97458.1 | -
1-tetradecanoyl-sn-glycerol 3-phosphate O-acyltransferase (n-C14:0) | 1-tetradecanoyl-sn-glycerol 3-phosphate + H+ + Myristoyl-ACP -> 1,2-ditetradecanoyl-sn-glycerol 3-phosphate + ACP | cytosol | 2.3.1.51 | CUX97104.1 | -
stearyl-ACP:[acyl-carrier-protein] transferase | Octodecanoyl-ACP + CoA + H+ <-> strcoa + ACP | cytosol | 2.3.1.3 | CUX97216.1 | -
acyl-[acyl-carrier-protein] synthetase  (n-C16:1) | hexadecenoate + ATP + ACP -> Hexadecenoyl-ACP + PPi + AMP + 2 H+ | cytosol | 6.2.1.20 | CUX97214.1 | -
glycerol-3-phosphate acyltransferase (C16:1) | 2 H+ + Glycerol-3-phosphate + Hexadecenoyl-ACP -> 1-hexadec-9-enoyl-sn-glycerol 3-phosphate + ACP | cytosol | 2.3.1.15 | CUX97458.1 | -
laurate-[acyl-carrier-protein] ligase | ddca + ATP + ACP -> PPi + AMP + H+ + Dodecanoyl-ACP | cytosol | 6.2.1.20 | CUX97214.1 | -
glycerol-3-phosphate acyltransferase (C12:0) | Glycerol-3-phosphate + Dodecanoyl-ACP -> 1-dodecanoyl-sn-glycerol 3-phosphate + ACP | cytosol | 2.3.1.15 | CUX97458.1 or CUX97214.1 | -
acyl-[acyl-carrier-protein] synthetase  (n-C14:1) | tetradecenoate + ATP + ACP -> PPi + AMP + 2 H+ + Tetradecenoyl-ACP | cytosol | 6.2.1.20 | CUX97214.1 | -
glycerol-3-phosphate acyltransferase (C14:1) | Tetradecenoyl-ACP + 2 H+ + Glycerol-3-phosphate -> 1-tetradec-7-enoyl-sn-glycerol 3-phosphate + ACP | cytosol | 2.3.1.15 | CUX97214.1 or CUX97458.1 | -
biomass | 0.00280616 Calomide + 0.00280616 Siroheme + 0.00280616 FMN + 0.00280616 Spermidine + 0.00280616 Sulfate + 0.00280616 Pyridoxal phosphate + 0.00280616 S-Adenosyl-L-methionine + 0.0157642 TTP + 0.00280616 GSH + 0.00280616 Cu2+ + 0.0250106 core oligosaccharide lipid A + 0.241799 L-Isoleucine + 0.00280616 5-Methyltetrahydrofolate + 0.00280616 Ca2+ + 0.00280616 Putrescine + 0.0311453 Stearoylcardiolipin (B. subtilis) + 0.0162769 dCTP + 0.00280616 Cl- + 0.352233 L-Valine + 0.00280616 FAD + 0.00280616 K+ + 0.285438 L-Lysine + 0.00280616 Tetrahydrofolate + 0.00280616 Ubiquinone-8 + 0.00280616 Heme + 0.00280616 Fe2+ + 0.0250106 Peptidoglycan polymer (n subunits) + 0.00280616 Menaquinone 8 + 0.00280616 Riboflavin + 0.00280616 NAD + 40.1102 ATP + 0.219088 L-Glutamate + 0.0908319 UTP + 0.00280616 CoA + 0.0311453 phosphatidylethanolamine dioctadecanoyl + 0.0311453 Phosphatidylglycerol dioctadecanoyl + 0.427934 L-Alanine + DNA replication + 0.00280616 Mn2+ + 0.00280616 Zn2+ + 0.211073 L-Threonine + 0.00280616 10-Formyltetrahydrofolate + 0.00280616 BIOT + 0.00280616 ACP + 0.246697 L-Arginine + Protein biosynthesis + 0.135407 GTP + 0.375389 L-Leucine + 0.00280616 Co2+ + 0.200831 L-Aspartate + 0.184355 L-Proline + 0.0841036 CTP + 0.00280616 2-Demethylmenaquinone 8 + 0.219088 L-Glutamine + 0.00280616 NADP + 0.50987 Glycine + 0.154519 L-Phenylalanine + RNA transcription + 0.200831 L-Asparagine + 0.127801 L-Methionine + 0.00280616 UDP-N-acetylglucosamine + 0.0157642 dATP + 0.0250106 Bactoprenyl diphosphate + 0.120677 L-Tyrosine + 0.0472019 L-Tryptophan + 0.0162769 dGTP + 0.00280616 fe3 + 0.0761465 L-Cysteine + 0.00280616 TPP + 0.0792636 L-Histidine + 35.5403 H2O + 0.179456 L-Serine + 0.00280616 Mg -> Biomass + 0.00280616 Dimethylbenzimidazole + 0.00280616 Cobinamide + 0.00280616 apo-ACP + 40 ADP + 40 H+ + 0.4846 PPi + 39.9972 Phosphate + 0.0250106 Peptidoglycan polymer (n-1 subunits) | cytosol | - | - | -
Peptidoglycan subunit synthesis | Peptidoglycan polymer (n-1 subunits) + Undecaprenyl-diphospho-N-acetylmuramoyl--N-acetylglucosamine-L-ala-D-glu-meso-2-6-diaminopimeloyl-D-ala-D-ala <-> Bactoprenyl diphosphate + Peptidoglycan polymer (n subunits) | cytosol | - | CUX97226.1 | -
CDP-diacylglycerol synthetase (n-C14:0) | CTP + 1,2-ditetradecanoyl-sn-glycerol 3-phosphate -> PPi + H+ + CDP-1,2-ditetradecanoylglycerol | cytosol | 2.7.7.41 | CUX97265.1 | -
Phosphatidylserine syntase (n-C14:0) | CDP-1,2-ditetradecanoylglycerol + L-Serine -> phosphatidylserine ditetradecanoyl + CMP + 2 H+ | cytosol | 2.7.8.8 | CUX97066.1 | -
Phosphatidylserine decarboxylase (n-C14:0) | 2 H+ + phosphatidylserine ditetradecanoyl -> phosphatidylethanolamine ditetradecanoyl + CO2 | cytosol | 4.1.1.65 | CUX97461.1 | -
Phosphatidylglycerol synthase (n-C14:0) | Glycerol-3-phosphate + CDP-1,2-ditetradecanoylglycerol <-> CMP + Phosphatidylglycerophosphate ditetradecanoyl | cytosol | 2.7.8.5 | CUX97129.1 | -
phosphatidylglycerol phosphate phosphatase (n-C14:0) | Phosphatidylglycerophosphate ditetradecanoyl + H2O -> Phosphatidylglycerol ditetradecanoyl + Phosphate + H+ | cytosol | 3.1.3.27 | CUX97075.1 or CUX96987.1 | -
DNA replication | -> DNA replication | cytosol | - | (CUX96988.1 and CUX97121.1 and CUX97319.1 and CUX97257.1 and CUX97123.1 and CUX97420.1 and CUX97313.1 and CUX97200.1 and CUX97122.1 and CUX97211.1 and CUX97351.1) or CUX97234.1 or CUX97247.1 or CUX96976.1 | -
aminopeptidase | gly-asp-L + H2O <-> Glycine + L-Aspartate | cytosol | 3.4.13.18 | CUX97233.1 or CUX97271.1 | -
Gly-Phe aminopeptidase | Gly-Phe + H2O <-> L-Phenylalanine + Glycine | cytosol | 3.4.11.2 | CUX97233.1 or CUX97271.1 | -
aminopeptidase | L-alanylglycine + H2O <-> L-Alanine + Glycine | cytosol | 3.4.13.18 | CUX97233.1 or CUX97271.1 | -
Gly-Try aminopeptidase | Gly-Tyr + H2O <-> L-Tyrosine + Glycine | cytosol | 3.4.11.2 | CUX97233.1 or CUX97271.1 | -
aminopeptidase | Gly-Gln + H2O <-> Glycine + L-Glutamine | cytosol | 3.4.13.18 | CUX97233.1 or CUX97271.1 | -
Gly-Cys aminopeptidase | Gly-Cys + H2O <-> L-Cysteine + Glycine | cytosol | 3.4.11.2 | CUX97233.1 or CUX97271.1 | -
methionyl aminopeptidase | gly-glu-L + H2O <-> L-Glutamate + Glycine | cytosol | - | CUX97233.1 or CUX97271.1 | -
methionyl aminopeptidase | ala-L-glu-L + H2O <-> L-Glutamate + L-Alanine | cytosol | - | CUX97233.1 or CUX97271.1 | -
methionyl aminopeptidase | ala-L-Thr-L + H2O <-> L-Threonine + L-Alanine | cytosol | - | CUX97233.1 or CUX97271.1 | -
aminopeptidase | Ala-Gln + H2O <-> L-Alanine + L-Glutamine | cytosol | 3.4.13.18 | CUX97233.1 or CUX97271.1 | -
aminopeptidase | ala-L-asp-L + H2O <-> L-Alanine + L-Aspartate | cytosol | 3.4.13.18 | CUX97233.1 or CUX97271.1 | -
aminopeptidase | Ala-His + H2O <-> L-Histidine + L-Alanine | cytosol | 3.4.13.18 | CUX97233.1 or CUX97271.1 | -
methionyl aminopeptidase | met-L-ala-L + H2O + H+ <-> L-Alanine + L-Methionine | cytosol | - | CUX97233.1 or CUX97271.1 | -
aminopeptidase | Gly-Met + H2O <-> L-Methionine + Glycine | cytosol | 3.4.13.18 | CUX97233.1 or CUX97271.1 | -
Gly-Leu aminopeptidase | Gly-Leu + H2O <-> Glycine + L-Leucine | cytosol | 3.4.11.2 | CUX97233.1 or CUX97271.1 | -
methionyl aminopeptidase | gly-asn-L + H2O <-> L-Asparagine + Glycine | cytosol | - | CUX97233.1 or CUX97271.1 | -
anteisopentadecanoyl-glycerol-3-phosphate O-acyltransferase | fa4coa + Glycerol-3-phosphate -> 1-anteisopentadecanoyl-sn-glycerol 3-phosphate + CoA | cytosol | 2.3.1.15 | CUX97458.1 | -
isohexadecanoyl-phosphatidate cytidylyltransferase | CTP + 1,2-diisohexadecanoyl-sn-glycerol 3-phosphate -> PPi + H+ + CDP-1,2-diisohexadecanoylglycerol | cytosol | 2.7.7.41 | CUX97265.1 | -
isohexadecanoyl-CDPdiacylglycerol-serine O-phosphatidyltransferase | L-Serine + CDP-1,2-diisohexadecanoylglycerol -> Diisohexadecanoylphosphatidylserine + CMP + 2 H+ | cytosol | 2.7.8.8 | CUX97066.1 | -
isohexadecanoyl-phosphatidylserine decarboxylase | 2 H+ + Diisohexadecanoylphosphatidylserine -> Diisohexadecanoylphosphatidylethanolamine + CO2 | cytosol | 4.1.1.65 | CUX97461.1 | -
isohexadecanoyl-CDPdiacylglycerol:sn-glycerol-3-phosphate 3-phosphatidyltransferase | Glycerol-3-phosphate + CDP-1,2-diisohexadecanoylglycerol <-> CMP + Diisohexadecanoylphosphatidylglycerophosphate | cytosol | 2.7.8.5 | CUX97129.1 | -
isohexadecanoyl-Phosphatidylglycerophosphate phosphohydrolase | H2O + Diisohexadecanoylphosphatidylglycerophosphate -> Phosphate + Diisohexadecanoylphosphatidylglycerol + H+ | cytosol | 3.1.3.27 | CUX97075.1 or CUX96987.1 | -
isoheptadecanoyl-glycerol-3-phosphate O-acyltransferase | fa11coa + Glycerol-3-phosphate -> 1-isoheptadecanoyl-sn-glycerol 3-phosphate + CoA | cytosol | 2.3.1.15 | CUX97458.1 | -
12-methyl-3-hydroxy-tetra-decanoyl-ACP hydro-lyase | 12-methyl-3-hydroxy-tetra-decanoyl-ACP <-> 12-methyl-trans-tetra-dec-2-enoyl-ACP + H2O | cytosol | 4.2.1.0 | CUX97272.1 | -
12-methyl-trans-tetra-dec-2-enoyl-ACP:NAD+ oxidoreductase (A-specific) | NADH + H+ + 12-methyl-trans-tetra-dec-2-enoyl-ACP -> 12-methyl-tetra-decanoyl-ACP + NAD | cytosol | 1.3.1.0 | CUX96984.1 | -
P1,P5-bis(5'-adenosyl)pentaphosphate nucleotidohydrolase (ATP-forming) | Bis(5'-adenosyl) pentaphosphate + H2O <-> ATP + ADP | cytosol | 3.6.1.61 | CUX97323.1 | -
8-methyl-3-hydroxy-decanoyl-ACP hydro-lyase | 8-methyl-3-hydroxy-decanoyl-ACP <-> 8-methyl-trans-dec-2-enoyl-ACP + H2O | cytosol | 4.2.1.0 | CUX97272.1 | -
8-methyl-trans-dec-2-enoyl-ACP:NAD+ oxidoreductase (A-specific) | NADH + H+ + 8-methyl-trans-dec-2-enoyl-ACP -> 8-methyl-decanoyl-ACP + NAD | cytosol | 1.3.1.0 | CUX96984.1 | -
CDP-diacylglycerol synthetase (n-C14:1) | 1,2-ditetradec-7-enoyl-sn-glycerol 3-phosphate + CTP -> CDP-1,2-ditetradec-7-enoylglycerol + PPi + H+ | cytosol | 2.7.7.41 | CUX97265.1 | -
Phosphatidylglycerol synthase (n-C14:1) | Glycerol-3-phosphate + CDP-1,2-ditetradec-7-enoylglycerol <-> CMP + Phosphatidylglycerophosphate ditetradec-7-enoyl | cytosol | 2.7.8.5 | CUX97129.1 | -
phosphatidylglycerol phosphate phosphatase (n-C14:1) | Phosphatidylglycerophosphate ditetradec-7-enoyl + H2O -> Phosphatidylglycerol ditetradec-7-enoyl + Phosphate + H+ | cytosol | 3.1.3.27 | CUX97075.1 or CUX96987.1 | -
Phosphatidylserine syntase (n-C14:1) | L-Serine + CDP-1,2-ditetradec-7-enoylglycerol -> CMP + 2 H+ + phosphatidylserine ditetradec-7-enoyl | cytosol | 2.7.8.8 | CUX97066.1 | -
Phosphatidylserine decarboxylase (n-C14:1) | phosphatidylserine ditetradec-7-enoyl + 2 H+ -> phosphatidylethanolamine ditetradec-7-enoyl + CO2 | cytosol | 4.1.1.65 | CUX97461.1 | -
5-methyl-3-hydroxy-hexanoyl-ACP hydro-lyase | 5-methyl-3-hydroxy-hexanoyl-ACP <-> 5-methyl-trans-hex-2-enoyl-ACP + H2O | cytosol | 4.2.1.0 | CUX97260.1 or CUX97272.1 | -
5-methyl-trans-hex-2-enoyl-ACP:NAD+ oxidoreductase (A-specific) | NADH + H+ + 5-methyl-trans-hex-2-enoyl-ACP -> 5-methyl-hexanoyl-ACP + NAD | cytosol | 1.3.1.0 | CUX96984.1 | -
NADH dehydrogenase (menaquinone-8 & 0 protons) | Menaquinone 8 + NADH + H+ -> Menaquinol 8 + NAD | cytosol | 1.6.5.3 | CUX97208.1 | -
7-methyl-3-hydroxy-octanoyl-ACP hydro-lyase | 7-methyl-3-hydroxy-octanoyl-ACP <-> H2O + 7-methyl-trans-oct-2-enoyl-ACP | cytosol | 4.2.1.0 | CUX97260.1 or CUX97272.1 | -
7-methyl-trans-oct-2-enoyl-ACP:NAD+ oxidoreductase (A-specific) | NADH + 7-methyl-trans-oct-2-enoyl-ACP + H+ -> NAD + 7-methyl-octanoyl-ACP | cytosol | 1.3.1.0 | CUX96984.1 | -
dihydroorotic acid (menaquinone-8) | S-Dihydroorotate + Menaquinone 8 -> Orotate + Menaquinol 8 | cytosol | 1.3.3.1 | CUX97441.1 | -
UTP:pyruvate 2-O-phosphotransferase | UTP + Pyruvate -> UDP + Phosphoenolpyruvate + H+ | cytosol | 2.7.1.40 | CUX97168.1 | -
methionyl aminopeptidase | gly-pro-L + H2O -> L-Proline + Glycine | cytosol | - | CUX97233.1 or CUX97271.1 | -
isotetradecanoyl-phosphatidate cytidylyltransferase | 1,2-diisotetradecanoyl-sn-glycerol 3-phosphate + CTP -> PPi + H+ + CDP-1,2-diisotetradecanoylglycerol | cytosol | 2.7.7.41 | CUX97265.1 | -
isotetradecanoyl-CDPdiacylglycerol-serine O-phosphatidyltransferase | CDP-1,2-diisotetradecanoylglycerol + L-Serine -> Diisotetradecanoylphosphatidylserine + CMP + 2 H+ | cytosol | 2.7.8.8 | CUX97066.1 | -
isotetradecanoyl-phosphatidylserine decarboxylase | 2 H+ + Diisotetradecanoylphosphatidylserine -> Diisotetradecanoylphosphatidylethanolamine + CO2 | cytosol | 4.1.1.65 | CUX97461.1 | -
isotetradecanoyl-CDPdiacylglycerol:sn-glycerol-3-phosphate 3-phosphatidyltransferase | Glycerol-3-phosphate + CDP-1,2-diisotetradecanoylglycerol <-> CMP + Diisotetradecanoylphosphatidylglycerophosphate | cytosol | 2.7.8.5 | CUX97129.1 | -
isotetradecanoyl-Phosphatidylglycerophosphate phosphohydrolase | Diisotetradecanoylphosphatidylglycerophosphate + H2O -> Diisotetradecanoylphosphatidylglycerol + Phosphate + H+ | cytosol | 3.1.3.27 | CUX97075.1 or CUX96987.1 | -
3-hydroxyacyl-[acyl-carrier-protein] dehydratase (n-C4:0) | (R)-3-Hydroxyacyl-[acyl-carrier protein] <-> H2O + But-2-enoyl-[acyl-carrier protein] | cytosol | 4.2.1.58 | CUX97272.1 | -
14-methyl-trans-pentadec-2-enoyl-ACP:NAD+ oxidoreductase (A-specific) | 14-methyl-trans-pentadec-2-enoyl-ACP + NADH + H+ -> 14-methyl-pentadecanoyl-ACP + NAD | cytosol | 1.3.1.0 | CUX96984.1 | -
protoporphyrinogen oxidase (anaerobic) | ProtoporphyrinogenIX + 3 Fumarate <-> 3 Succinate + Protoporphyrin | cytosol | 1.3.3.4 | CUX96982.1 | -
isopentadecanoyl-glycerol-3-phosphate O-acyltransferase | fa3coa + Glycerol-3-phosphate -> 1-isopentadecanoyl-sn-glycerol 3-phosphate + CoA | cytosol | 2.3.1.15 | CUX97458.1 | -
10-methyl-trans-undec-2-enoyl-ACP:NAD+ oxidoreductase (A-specific) | 10-methyl-trans-undec-2-enoyl-ACP + NADH + H+ -> 10-methyl-undecanoyl-ACP + NAD | cytosol | 1.3.1.0 | CUX96984.1 | -
6-methyl-trans-hept-2-enoyl-ACP:NAD+ oxidoreductase (A-specific) | 6-methyl-trans-hept-2-enoyl-ACP + NADH + H+ -> 6-methyl-heptanoyl-ACP + NAD | cytosol | 1.3.1.0 | CUX96984.1 | -
11-methyl-3-hydroxy-dodecanoyl-ACP hydro-lyase | 11-methyl-3-hydroxy-dodecanoyl-ACP <-> 11-methyl-trans-dodec-2-enoyl-ACP + H2O | cytosol | 4.2.1.0 | CUX97272.1 or CUX97260.1 | -
11-methyl-trans-dodec-2-enoyl-ACP:NAD+ oxidoreductase (A-specific) | NADH + H+ + 11-methyl-trans-dodec-2-enoyl-ACP -> 11-methyl-dodecanoyl-ACP + NAD | cytosol | 1.3.1.0 | CUX96984.1 | -
guanylate kinase (GMP:dATP) | dATP + H+ + GMP <-> GDP + dADP | cytosol | - | CUX97431.1 | -
6-methyl-3-hydroxy-octanoyl-ACP hydro-lyase | 6-methyl-3-hydroxy-octanoyl-ACP <-> H2O + 6-methyl-trans-oct-2-enoyl-ACP | cytosol | 4.2.1.0 | CUX97272.1 | -
6-methyl-trans-oct-2-enoyl-ACP:NAD+ oxidoreductase (A-specific) | 6-methyl-trans-oct-2-enoyl-ACP + NADH + H+ -> 6-methyl-octanoyl-ACP + NAD | cytosol | 1.3.1.0 | CUX96984.1 | -
RNA transcription | -> RNA transcription | cytosol | - | (CUX97377.1 or CUX97378.1) and CUX97119.1 and CUX96963.1 and CUX97248.1 and CUX97077.1 and (CUX97377.1 or CUX97378.1) and CUX97041.1 | -
3-hydroxyacyl-[acyl-carrier-protein] dehydratase (n-C12:1) | (R)-3-hydroxy-cis-dodec-5-enoyl-[acyl-carrier protein] <-> trans-3-cis-5-dodecenoyl-[acyl-carrier protein] + H2O | cytosol | 4.2.1.61 | CUX97272.1 or CUX97260.1 | -
3-hydroxyacyl-[acyl-carrier-protein] dehydratase (n-C18:1) | (R)-3-hydroxy-cis-vacc-11-enoyl-[acyl-carrier protein] <-> trans-3-cis-11-vacceoyl-[acyl-carrier protein] + H2O | cytosol | 4.2.1.61 | CUX97272.1 | -
CDP-diacylglycerol synthetase (n-C12:0) | 1,2-didodecanoyl-sn-glycerol 3-phosphate + CTP -> CDP-1,2-didodecanoylglycerol + PPi + H+ | cytosol | 2.7.7.41 | CUX97265.1 | -
Phosphatidylserine syntase (n-C12:0) | L-Serine + CDP-1,2-didodecanoylglycerol -> CMP + 2 H+ + phosphatidylserine didodecanoyl | cytosol | 2.7.8.8 | CUX97066.1 | -
Phosphatidylserine decarboxylase (n-C12:0) | phosphatidylserine didodecanoyl + 2 H+ -> phosphatidylethanolamine didodecanoyl + CO2 | cytosol | 4.1.1.65 | CUX97461.1 | -
Phosphatidylglycerol synthase (n-C12:0) | Glycerol-3-phosphate + CDP-1,2-didodecanoylglycerol <-> CMP + Phosphatidylglycerophosphate didodecanoyl | cytosol | 2.7.8.5 | CUX97129.1 | -
phosphatidylglycerol phosphate phosphatase (n-C14:0) | Phosphatidylglycerophosphate didodecanoyl + H2O -> Phosphatidylglycerol didodecanoyl + Phosphate + H+ | cytosol | 3.1.3.27 | CUX97075.1 or CUX96987.1 | -
14-methyl-3-hydroxy-hexa-decanoyl-ACP hydro-lyase | 14-methyl-3-hydroxy-hexa-decanoyl-ACP <-> 14-methyl-trans-hexa-dec-2-enoyl-ACP + H2O | cytosol | 4.2.1.0 | CUX97260.1 or CUX97272.1 | -
14-methyl-trans-hexa-dec-2-enoyl-ACP:NAD+ oxidoreductase (A-specific) | NADH + H+ + 14-methyl-trans-hexa-dec-2-enoyl-ACP -> 14-methyl-hexa-decanoyl-ACP + NAD | cytosol | 1.3.1.0 | CUX96984.1 | -
aminopeptidase | Ala-Leu + H2O -> L-Leucine + L-Alanine | cytosol | 3.4.13.18 | CUX97233.1 or CUX97271.1 | -
CTP:pyruvate 2-O-phosphotransferase | Pyruvate + CTP -> Phosphoenolpyruvate + H+ + CDP | cytosol | 2.7.1.40 | CUX97168.1 | -
15-methyl-3-hydroxy-hexa-decanoyl-ACP hydro-lyase | 15-methyl-3-hydroxy-hexa-decanoyl-ACP <-> H2O + 15-methyl-trans-hexa-dec-2-enoyl-ACP | cytosol | 4.2.1.0 | CUX97272.1 or CUX97260.1 | -
15-methyl-trans-hexa-dec-2-enoyl-ACP:NAD+ oxidoreductase (A-specific) | 15-methyl-trans-hexa-dec-2-enoyl-ACP + NADH + H+ -> 15-methyl-hexa-decanoyl-ACP + NAD | cytosol | 1.3.1.0 | CUX96984.1 | -
Protein biosynthesis | -> Protein biosynthesis | cytosol | - | CUX97201.1 or CUX97373.1 or CUX97376.1 or (CUX97465.1 and CUX97335.1 and CUX97361.1 and CUX97408.1 and CUX97393.1 and CUX97344.1 and CUX97375.1 and CUX97099.1 and CUX97047.1 and CUX97084.1 and CUX97086.1 and CUX97270.1 and CUX97246.1 and CUX97089.1 and CUX97158.1 and CUX97155.1 and CUX97080.1 and CUX97032.1 and CUX97002.1 and CUX97095.1 and CUX97217.1 and CUX97157.1 and CUX97098.1 and CUX97103.1 and CUX97031.1 and CUX97102.1 and CUX97235.1 and CUX97126.1 and CUX97411.1 and CUX97092.1 and CUX97120.1 and CUX97394.1 and CUX97357.1 and CUX97100.1 and CUX97090.1 and CUX97328.1 and CUX97083.1 and CUX97052.1 and CUX97101.1 and CUX97315.1 and CUX96970.1 and CUX97056.1 and CUX97096.1 and CUX97304.1 and CUX97329.1 and CUX97093.1 and CUX97054.1 and CUX97374.1 and CUX97087.1 and CUX97407.1 and CUX97440.1 and CUX97088.1 and CUX97391.1 and CUX97081.1 and CUX97367.1 and CUX97160.1 and CUX97037.1 and CUX97085.1 and CUX97076.1 and CUX97078.1 and CUX97128.1 and CUX97421.1 and CUX96969.1 and CUX97366.1 and CUX97159.1 and CUX97079.1 and CUX97097.1 and CUX97172.1 and CUX97094.1 and CUX97048.1 and CUX97091.1) or CUX97013.1 | -
3-hydroxyacyl-[acyl-carrier-protein] dehydratase (n-C16:1) | (R)-3-hydroxy-cis-palm-9-eoyl-[acyl-carrier protein] <-> trans-3-cis-9-palmitoleoyl-[acyl-carrier protein] + H2O | cytosol | 4.2.1.61 | CUX97272.1 | -
CDP-diacylglycerol synthetase (n-C16:1) | 1,2-dihexadec-9-enoyl-sn-glycerol 3-phosphate + CTP -> PPi + H+ + CDP-1,2-dihexadec-9-enoylglycerol | cytosol | 2.7.7.41 | CUX97265.1 | -
Phosphatidylserine syntase (n-C16:1) | CDP-1,2-dihexadec-9-enoylglycerol + L-Serine -> phosphatidylserine dihexadec-9-enoyl + CMP + 2 H+ | cytosol | 2.7.8.8 | CUX97066.1 | -
Phosphatidylserine decarboxylase (n-C16:1) | 2 H+ + phosphatidylserine dihexadec-9-enoyl -> phosphatidylethanolamine dihexadec-9enoyl + CO2 | cytosol | 4.1.1.65 | CUX97461.1 | -
Phosphatidylglycerol synthase (n-C16:1) | Glycerol-3-phosphate + CDP-1,2-dihexadec-9-enoylglycerol <-> CMP + Phosphatidylglycerophosphate dihexadec-9-enoyl | cytosol | 2.7.8.5 | CUX97129.1 | -
phosphatidylglycerol phosphate phosphatase (n-C16:1) | Phosphatidylglycerophosphate dihexadec-9-enoyl + H2O -> Phosphatidylglycerol dihexadec-9-enoyl + Phosphate + H+ | cytosol | 3.1.3.27 | CUX97075.1 or CUX96987.1 | -
anteisopentadecanoyl-phosphatidate cytidylyltransferase | 1,2-dianteisopentadecanoyl-sn-glycerol 3-phosphate + CTP -> PPi + H+ + CDP-1,2-dianteisopentadecanoylglycerol | cytosol | 2.7.7.41 | CUX97265.1 | -
anteisopentadecanoyl-CDPdiacylglycerol-serine O-phosphatidyltransferase | CDP-1,2-dianteisopentadecanoylglycerol + L-Serine -> Dianteisopentadecanoylphosphatidylserine + CMP + 2 H+ | cytosol | 2.7.8.8 | CUX97066.1 | -
anteisopentadecanoyl-phosphatidylserine decarboxylase | 2 H+ + Dianteisopentadecanoylphosphatidylserine -> Dianteisopentadecanoylphosphatidylethanolamine + CO2 | cytosol | 4.1.1.65 | CUX97461.1 | -
anteisopentadecanoyl-CDPdiacylglycerol:sn-glycerol-3-phosphate 3-phosphatidyltransferase | Glycerol-3-phosphate + CDP-1,2-dianteisopentadecanoylglycerol <-> Dianteisopentadecanoylphosphatidylglycerophosphate + CMP | cytosol | 2.7.8.5 | CUX97129.1 | -
anteisopentadecanoyl-Phosphatidylglycerophosphate phosphohydrolase | H2O + Dianteisopentadecanoylphosphatidylglycerophosphate -> Dianteisopentadecanoylphosphatidylglycerol + Phosphate + H+ | cytosol | 3.1.3.27 | CUX97075.1 or CUX96987.1 | -
N-Acetyl-D-glucosamine(anhydrous)N-Acetylmuramyl-tripeptide amidase | N-Acetyl-D-glucosamine(anhydrous)N-Acetylmuramyl-tripeptide + H2O <-> L-alanine-D-glutamate-meso-2,6-diaminoheptanedioate + N-Acetyl-D-glucosamine(anhydrous)N-Acetylmuramic acid | cytosol | - | CUX97382.1 | -
anhydrous-N-Acetylmuramyl-tripeptide amidase | 1,6-anhydrous-N-Acetylmuramyl-tripeptide + H2O <-> 1,6-anhydrous-N-Acetylmuramate + L-alanine-D-glutamate-meso-2,6-diaminoheptanedioate | cytosol | - | CUX97382.1 | -
anhydrous-N-Acetylmuramyl-tetrapeptide amidase | 1,6-anhydrous-N-Acetylmuramyl-tetrapeptide + H2O <-> L-alanine-D-glutamate-meso-2,6-diaminoheptanedioate-D-alanine + 1,6-anhydrous-N-Acetylmuramate | cytosol | - | CUX97382.1 | -
N-Acetyl-D-glucosamine(anhydrous)N-Acetylmuramyl-tetrapeptide amidase | N-Acetyl-D-glucosamine(anhydrous)N-Acetylmuramyl-tetrapeptide + H2O <-> L-alanine-D-glutamate-meso-2,6-diaminoheptanedioate-D-alanine + N-Acetyl-D-glucosamine(anhydrous)N-Acetylmuramic acid | cytosol | - | CUX97382.1 | -
glycerol-3-phosphate acyltransferase (C14:0) | Glycerol-3-phosphate + Myristoyl-ACP -> ACP + 1-tetradecanoyl-sn-glycerol 3-phosphate | cytosol | 2.3.1.15 | CUX97458.1 | -
13-methyl-3-hydroxy-tetra-decanoyl-ACP hydro-lyase | 13-methyl-3-hydroxy-tetra-decanoyl-ACP <-> H2O + 13-methyl-trans-tetra-dec-2-enoyl-ACP | cytosol | 4.2.1.0 | CUX97272.1 | -
13-methyl-trans-tetra-dec-2-enoyl-ACP:NAD+ oxidoreductase (A-specific) | 13-methyl-trans-tetra-dec-2-enoyl-ACP + NADH + H+ -> 13-methyl-tetra-decanoyl-ACP + NAD | cytosol | 1.3.1.0 | CUX96984.1 | -
isotetradecanoyl-glycerol-3-phosphate O-acyltransferase | fa1coa + Glycerol-3-phosphate -> 1-isotetradecanoyl-sn-glycerol 3-phosphate + CoA | cytosol | 2.3.1.15 | CUX97458.1 | -
anteisoheptadecanoyl-phosphatidate cytidylyltransferase | 1,2-dianteisoheptadecanoyl-sn-glycerol 3-phosphate + CTP -> PPi + H+ + CDP-1,2-dianteisoheptadecanoylglycerol | cytosol | 2.7.7.41 | CUX97265.1 | -
anteisoheptadecanoyl-CDPdiacylglycerol-serine O-phosphatidyltransferase | CDP-1,2-dianteisoheptadecanoylglycerol + L-Serine -> Dianteisoheptadecanoylphosphatidylserine + CMP + 2 H+ | cytosol | 2.7.8.8 | CUX97066.1 | -
anteisoheptadecanoyl-phosphatidylserine decarboxylase | 2 H+ + Dianteisoheptadecanoylphosphatidylserine -> Dianteisoheptadecanoylphosphatidylethanolamine + CO2 | cytosol | 4.1.1.65 | CUX97461.1 | -
anteisoheptadecanoyl-CDPdiacylglycerol:sn-glycerol-3-phosphate 3-phosphatidyltransferase | Glycerol-3-phosphate + CDP-1,2-dianteisoheptadecanoylglycerol <-> CMP + Dianteisoheptadecanoylphosphatidylglycerophosphate | cytosol | 2.7.8.5 | CUX97129.1 | -
anteisoheptadecanoyl-Phosphatidylglycerophosphate phosphohydrolase | Dianteisoheptadecanoylphosphatidylglycerophosphate + H2O -> Dianteisoheptadecanoylphosphatidylglycerol + Phosphate + H+ | cytosol | 3.1.3.27 | CUX97075.1 or CUX96987.1 | -
3-hydroxyacyl-[acyl-carrier-protein] dehydratase (n-C18:0) | R-3-Hydroxyoctadecanoyl-acyl-carrierprotein- <-> trans-octadec-2-enoyl-[acyl-carrier protein] + H2O | cytosol | 4.2.1.61 | CUX97260.1 | -
enoyl-[acyl-carrier-protein] reductase (NADH) (n-C18:0) | NADH + H+ + trans-octadec-2-enoyl-[acyl-carrier protein] <-> NAD + Octadecanoyl-ACP | cytosol | 1.3.1.9 | CUX96984.1 | -
glycerol-3-phosphate acyltransferase (C18:0) | Octadecanoyl-ACP + H+ + Glycerol-3-phosphate -> 1-octadecanoyl-sn-glycerol 3-phosphate + ACP | cytosol | 2.3.1.15 | CUX97458.1 | -
10-methyl-3-hydroxy-dodecanoyl-ACP hydro-lyase | 10-methyl-3-hydroxy-dodecanoyl-ACP <-> 10-methyl-trans-dodec-2-enoyl-ACP + H2O | cytosol | 4.2.1.0 | CUX97272.1 or CUX97260.1 | -
10-methyl-trans-dodec-2-enoyl-ACP:NAD+ oxidoreductase (A-specific) | NADH + H+ + 10-methyl-trans-dodec-2-enoyl-ACP -> 10-methyl-dodecanoyl-ACP + NAD | cytosol | 1.3.1.0 | CUX96984.1 | -
glycerol-3-phosphate acyltransferase (C18:1) | 2 H+ + Glycerol-3-phosphate + Octadecenoyl-ACP -> ACP + 1-octadec-11-enoyl-sn-glycerol 3-phosphate | cytosol | 2.3.1.15 | CUX97458.1 | -
1-octadec-7-enoyl-sn-glycerol 3-phosphate O-acyltransferase (n-C18:1) | Octadecenoyl-ACP + 1-octadec-11-enoyl-sn-glycerol 3-phosphate + H+ -> 1,2-dioctadec-11-enoyl-sn-glycerol 3-phosphate + ACP | cytosol | 2.3.1.51 | CUX97104.1 | -
CDP-diacylglycerol synthetase (n-C18:1) | CTP + 1,2-dioctadec-11-enoyl-sn-glycerol 3-phosphate -> PPi + H+ + CDP-1,2-dioctadec-11-enoylglycerol | cytosol | 2.7.7.41 | CUX97265.1 | -
Phosphatidylglycerol synthase (n-C18:1) | CDP-1,2-dioctadec-11-enoylglycerol + Glycerol-3-phosphate <-> Phosphatidylglycerophosphate dioctadec-11-enoyl + CMP | cytosol | 2.7.8.5 | CUX97129.1 | -
phosphatidylglycerol phosphate phosphatase (n-C18:1) | H2O + Phosphatidylglycerophosphate dioctadec-11-enoyl -> Phosphatidylglycerol dioctadec-11-enoyl + Phosphate + H+ | cytosol | 3.1.3.27 | CUX97075.1 or CUX96987.1 | -
Phosphatidylserine syntase (n-C18:1) | L-Serine + CDP-1,2-dioctadec-11-enoylglycerol -> phosphatidylserine dioctadec-11-enoyl + CMP + 2 H+ | cytosol | 2.7.8.8 | CUX97066.1 | -
Phosphatidylserine decarboxylase (n-C18:1) | 2 H+ + phosphatidylserine dioctadec-11-enoyl -> phosphatidylethanolamine dioctadec-11-enoyl + CO2 | cytosol | 4.1.1.65 | CUX97461.1 | -
3-Oxooctodecanoyl-ACP:malonyl-[acyl-carrier-protein] C-acyltransferase (decarboxylating) | hexadecanoyl-acp + Malonyl-acyl-carrierprotein- -> CO2 + ACP + 3-Oxooctodecanoyl-ACP | cytosol | 2.3.1.0 | CUX97192.1 | -
3-Hydroxyoctodecanoyl-ACP:NADP+ oxidoreductase | 3-Oxooctodecanoyl-ACP + NADPH + H+ <-> 3-Hydroxyoctodecanoyl-ACP + NADP | cytosol | 1.1.1.0 | CUX97215.1 | -
trans-Octodec-2-enoyl-ACP hydro-lyase | 3-Hydroxyoctodecanoyl-ACP <-> trans-Octodec-2-enoyl-ACP + H2O | cytosol | 4.2.1.0 | CUX97260.1 | -
isohexadecanoyl-glycerol-3-phosphate O-acyltransferase | fa6coa + Glycerol-3-phosphate -> 1-isohexadecanoyl-sn-glycerol 3-phosphate + CoA | cytosol | 2.3.1.15 | CUX97458.1 | -
9-methyl-3-hydroxy-decanoyl-ACP hydro-lyase | 9-methyl-3-hydroxy-decanoyl-ACP <-> 9-methyl-trans-dec-2-enoyl-ACP + H2O | cytosol | 4.2.1.0 | CUX97272.1 | -
9-methyl-trans-dec-2-enoyl-ACP:NAD+ oxidoreductase (A-specific) | NADH + H+ + 9-methyl-trans-dec-2-enoyl-ACP -> 9-methyl-decanoyl-ACP + NAD | cytosol | 1.3.1.0 | CUX96984.1 | -
CDP-diacylglycerol synthetase (n-C16:0) | 1,2-dihexadecanoyl-sn-glycerol 3-phosphate + CTP -> PPi + H+ + CDP-1,2-dihexadecanoylglycerol | cytosol | 2.7.7.41 | CUX97265.1 | -
Phosphatidylglycerol synthase (n-C16:0) | CDP-1,2-dihexadecanoylglycerol + Glycerol-3-phosphate <-> Phosphatidylglycerophosphate dihexadecanoyl + CMP | cytosol | 2.7.8.5 | CUX97129.1 | -
phosphatidylglycerol phosphate phosphatase (n-C16:0) | H2O + Phosphatidylglycerophosphate dihexadecanoyl -> Phosphate + H+ + Phosphatidylglycerol dihexadecanoyl | cytosol | 3.1.3.27 | CUX97075.1 or CUX96987.1 | -
apolipoprotein N-acyltransferase (phosphatidylglycerol, periplasm) | Phosphatidylglycerol dihexadecanoyl + applipoprotein <-> 2-Acyl-sn-glycero-3-phosphoglycerol hexadecanoyl + H+ + Lipoprotein | cytosol | - | CUX97316.1 | -
apolipoprotein N-acyltransferase (phosphatidylethanolamine, periplasm) | applipoprotein + phosphatidylethanolamine dihexadecanoyl <-> Lipoprotein + 2-Acyl-sn-glycero-3-phosphoethanolamine (n-C16:0) + H+ | cytosol | - | CUX97316.1 | -
Phosphatidylserine syntase (n-C16:0) | L-Serine + CDP-1,2-dihexadecanoylglycerol -> CMP + 2 H+ + phosphatidylserine dihexadecanoyl | cytosol | 2.7.8.8 | CUX97066.1 | -
Phosphatidylserine decarboxylase (n-C16:0) | phosphatidylserine dihexadecanoyl + 2 H+ -> CO2 + phosphatidylethanolamine dihexadecanoyl | cytosol | 4.1.1.65 | CUX97461.1 | -
4-methyl-trans-pent-2-enoyl-ACP:NAD+ oxidoreductase (A-specific) | 4-methyl-trans-pent-2-enoyl-ACP + NADH + H+ -> 4-methyl-pentanoyl-ACP + NAD | cytosol | 1.3.1.0 | CUX96984.1 | -
12-methyl-trans-tridec-2-enoyl-ACP:NAD+ oxidoreductase (A-specific) | 12-methyl-trans-tridec-2-enoyl-ACP + NADH + H+ -> 12-methyl-tridecanoyl-ACP + NAD | cytosol | 1.3.1.0 | CUX96984.1 | -
anteisoheptadecanoyl-glycerol-3-phosphate O-acyltransferase | fa12coa + Glycerol-3-phosphate -> 1-anteisoheptadecanoyl-sn-glycerol 3-phosphate + CoA | cytosol | 2.3.1.15 | CUX97458.1 | -
glycerol-3-phosphate: acyl-coa acyltransferase (16:0) | H+ + Glycerol-3-phosphate + Palmitoyl-CoA -> 1-hexadecanoyl-sn-glycerol 3-phosphate + CoA | cytosol | 2.3.1.15 | CUX97458.1 | -
D-glucose-6-phosphate aldose-ketose-isomerase | D-glucose-6-phosphate <-> D-fructose-6-phosphate | cytosol | 5.3.1.9 | CUX97459.1 | -
4-methyl-3-hydroxy-hexanoyl-ACP hydro-lyase | 4-methyl-3-hydroxy-hexanoyl-ACP <-> 4-methyl-trans-hex-2-enoyl-ACP + H2O | cytosol | 4.2.1.0 | CUX97260.1 or CUX97272.1 | -
4-methyl-trans-hex-2-enoyl-ACP:NAD+ oxidoreductase (A-specific) | NADH + H+ + 4-methyl-trans-hex-2-enoyl-ACP -> 4-methyl-hexanoyl-ACP + NAD | cytosol | 1.3.1.0 | CUX96984.1 | -
isopentadecanoyl-phosphatidate cytidylyltransferase | 1,2-diisopentadecanoyl-sn-glycerol 3-phosphate + CTP -> PPi + H+ + CDP-1,2-diisopentadecanoylglycerol | cytosol | 2.7.7.41 | CUX97265.1 | -
isopentadecanoyl-CDPdiacylglycerol:sn-glycerol-3-phosphate 3-phosphatidyltransferase | Glycerol-3-phosphate + CDP-1,2-diisopentadecanoylglycerol <-> Diisopentadecanoylphosphatidylglycerophosphate + CMP | cytosol | 2.7.8.5 | CUX97129.1 | -
isopentadecanoyl-Phosphatidylglycerophosphate phosphohydrolase | H2O + Diisopentadecanoylphosphatidylglycerophosphate -> Diisopentadecanoylphosphatidylglycerol + Phosphate + H+ | cytosol | 3.1.3.27 | CUX97075.1 or CUX96987.1 | -
isopentadecanoyl-CDPdiacylglycerol-serine O-phosphatidyltransferase | L-Serine + CDP-1,2-diisopentadecanoylglycerol -> CMP + 2 H+ + Diisopentadecanoylphosphatidylserine | cytosol | 2.7.8.8 | CUX97066.1 | -
isopentadecanoyl-phosphatidylserine decarboxylase | Diisopentadecanoylphosphatidylserine + 2 H+ -> Diisopentadecanoylphosphatidylethanolamine + CO2 | cytosol | 4.1.1.65 | CUX97461.1 | -
Dihydrolipoamide:NAD+ oxidoreductase | NAD + Dihydrolipoamide <-> NADH + H+ + Lipoamide | cytosol | 1.8.1.4 | CUX97280.1 or CUX97280.1 | -
Gp4G hydrolase | GppppG + H2O <-> 2 GDP | cytosol | - | CUX97323.1 | -
glycerol-3-phosphate acyltransferase (C16:0) | Palmitoyl-ACP + 2 H+ + Glycerol-3-phosphate -> ACP + 1-hexadecanoyl-sn-glycerol 3-phosphate | cytosol | 2.3.1.15 | CUX97458.1 or CUX97214.1 | -
8-methyl-trans-non-2-enoyl-ACP:NAD+ oxidoreductase (A-specific) | 8-methyl-trans-non-2-enoyl-ACP + NADH + H+ -> 8-methyl-nonanoyl-ACP + NAD | cytosol | 1.3.1.0 | CUX96984.1 | -
adenylate kinase (Inorganic triphosphate) | Triphosphate + AMP <-> ADP + PPi | cytosol | - | CUX97348.1 | -
3-hydroxyacyl-[acyl-carrier-protein] dehydratase (n-C14:1) | (R)-3-hydroxy-cis-myristol-7-eoyl-[acyl-carrier protein] <-> trans-3-cis-7-myristoleoyl-[acyl-carrier protein] + H2O | cytosol | 4.2.1.61 | CUX97260.1 or CUX97272.1 | -
isoheptadecanoyl-phosphatidate cytidylyltransferase | 1,2-diisoheptadecanoyl-sn-glycerol 3-phosphate + CTP -> PPi + H+ + CDP-1,2-diisoheptadecanoylglycerol | cytosol | 2.7.7.41 | CUX97265.1 | -
isoheptadecanoyl-CDPdiacylglycerol-serine O-phosphatidyltransferase | CDP-1,2-diisoheptadecanoylglycerol + L-Serine -> Diisoheptadecanoylphosphatidylserine + CMP + 2 H+ | cytosol | 2.7.8.8 | CUX97066.1 | -
isoheptadecanoyl-phosphatidylserine decarboxylase | 2 H+ + Diisoheptadecanoylphosphatidylserine -> Diisoheptadecanoylphosphatidylethanolamine + CO2 | cytosol | 4.1.1.65 | CUX97461.1 | -
isoheptadecanoyl-CDPdiacylglycerol:sn-glycerol-3-phosphate 3-phosphatidyltransferase | Glycerol-3-phosphate + CDP-1,2-diisoheptadecanoylglycerol <-> CMP + Diisoheptadecanoylphosphatidylglycerophosphate | cytosol | 2.7.8.5 | CUX97129.1 | -
isoheptadecanoyl-Phosphatidylglycerophosphate phosphohydrolase | Diisoheptadecanoylphosphatidylglycerophosphate + H2O -> Diisoheptadecanoylphosphatidylglycerol + Phosphate + H+ | cytosol | 3.1.3.27 | CUX97075.1 or CUX96987.1 | -
rxn04132 | 5-Hydroxyisourate + H2O -> CO2 + H+ + (R)-Allantoin | cytosol | - | - | -
rxn04133 | H2O + 5-Hydroxyisourate -> Allantoin + CO2 + H+ | cytosol | - | - | -
RXN-13329 | Glyoxalate + NH3 -> Iminoglycine + H2O | cytosol | - | - | -
rxn12008 | all-trans-Heptaprenyl diphosphate + Isopentenyldiphosphate -> Farnesylfarnesylgeraniol + PPi + H+ | cytosol | 2.5.1.- | - | -
O-Succinylbenzoyl-CoA 1,4-dihydroxy-2-naphthoate-lyase | Succinylbenzoyl-CoA -> CoA + 1-4-Dihydroxy-2-naphthoate | cytosol | 4.1.3.36 | - | -
LPS heptose kinase I (LPS core synthesis) | ATP + heptosyl-heptosyl-kdo2-lipidA -> phospho-heptosyl-heptosyl-kdo2-lipidA + ADP + 4 H+ | cytosol | - | - | -
heptosyltransferase III (LPS core synthesis) | ADP-L-glycero-D-manno-heptose + phospho-heptosyl-heptosyl-kdo2-lipidA -> ADP + heptosyl-phospho-heptosyl-heptosyl-kdo2-lipidA | cytosol | - | - | -
LPS heptose kinase II (LPS core synthesis) | heptosyl-phospho-heptosyl-heptosyl-kdo2-lipidA + ATP -> phospho-heptosyl-phospho-heptosyl-heptosyl-kdo2-lipidA + ADP + H+ | cytosol | - | - | -
3-deoxy-D-manno-octulosonic acid transferase III (LPS core biosynthesis) | CMP-KDO + phospho-heptosyl-phospho-heptosyl-heptosyl-kdo2-lipidA -> CMP + H+ + kdo-phospho-heptosyl-phospho-heptosyl-heptosyl-kdo2-lipidA | cytosol | - | - | -
rhamnosyltransferase I (LPS core biosynthesis) | dTDP-rhamnose + kdo-phospho-heptosyl-phospho-heptosyl-heptosyl-kdo2-lipidA + 4 H+ -> inner core oligosaccharide lipid A + dTDP | cytosol | - | - | -
glucosyltransferase I (LPS core synthesis) | UDP-glucose + inner core oligosaccharide lipid A -> UDP + 4 H+ + glucosyl-inner core oligosaccharide lipid A | cytosol | - | - | -
galactosyltransferase I (LPS core synthesis) | glucosyl-inner core oligosaccharide lipid A + UDP-glucose -> galactosyl-glucosyl-inner core oligosaccharide lipid A + UDP | cytosol | - | - | -
glucosyltransferase II (LPS core synthesis) | UDP-glucose + galactosyl-glucosyl-inner core oligosaccharide lipid A -> UDP + glucosyl-galactosyl-glucosyl-inner core oligosaccharide lipid A | cytosol | - | - | -
glucosyltransferase III (LPS core synthesis) | glucosyl-galactosyl-glucosyl-inner core oligosaccharide lipid A + UDP-glucose -> UDP + glucosyl-glucosyl-galactosyl-glucosyl-inner core oligosaccharide lipid A | cytosol | - | - | -
heptosyltransferase IV (LPS core synthesis) | glucosyl-glucosyl-galactosyl-glucosyl-inner core oligosaccharide lipid A + ADP-L-glycero-D-manno-heptose -> ADP + core oligosaccharide lipid A | cytosol | - | - | -
Hydrogen sulfide oxidation | H2S + 2 O2 -> Sulfate + H+ | cytosol | - | - | -
Biotin synthase | Dethiobiotin + H2O + ATP + 2 NAD + H2S -> 2 NADH + PPi + AMP + 3 H+ + BIOT | cytosol | - | - | -
diacylglycerol kinase (n-C18:0) | 1,2-Diacyl-sn-glycerol dioctadecanoyl + ATP -> ADP + 1,2-dioctadecanoyl-sn-glycerol 3-phosphate | cytosol | 2.7.1.107 | - | -
CDP-diacylglycerol synthetase (n-C18:0) | 1,2-dioctadecanoyl-sn-glycerol 3-phosphate + CTP -> CDP-1,2-dioctadecanoylglycerol + PPi + H+ | cytosol | 2.7.7.41 | CUX97265.1 | -
Phosphatidylserine syntase (n-C18:0) | L-Serine + CDP-1,2-dioctadecanoylglycerol -> CMP + 2 H+ + phosphatidylserine dioctadecanoyl | cytosol | 2.7.8.8 | CUX97066.1 | -
Phosphatidylserine decarboxylase (n-C18:0) | phosphatidylserine dioctadecanoyl + 2 H+ -> phosphatidylethanolamine dioctadecanoyl + CO2 | cytosol | 4.1.1.65 | CUX97461.1 | -
Phosphatidylglycerol synthase (n-C18:0) | Glycerol-3-phosphate + CDP-1,2-dioctadecanoylglycerol <-> CMP + Phosphatidylglycerophosphate dioctadecanoyl | cytosol | 2.7.8.5 | CUX97129.1 | -
phosphatidylglycerol phosphate phosphatase (n-C18:0) | Phosphatidylglycerophosphate dioctadecanoyl + H2O -> Phosphatidylglycerol dioctadecanoyl + Phosphate + H+ | cytosol | 3.1.3.27 | CUX97075.1 or CUX96987.1 | -
stearoyl-cardiolipin synthase | 2 Phosphatidylglycerol dioctadecanoyl -> Glycerol + Stearoylcardiolipin (B. subtilis) | cytosol | - | - | -
Adenosine 3',5'-bisphosphate 3'-phosphohydrolase | H2O + Adenosine 3-5-bisphosphate -> Phosphate + AMP | cytosol | 3.1.3.7 | - | -
2-Acetolactate pyruvate-lyase (carboxylating) | Pyruvate + 2-Hydroxyethyl-ThPP -> TPP + ALCTT | cytosol | 2.2.1.6 | - | -
1,4-alpha-glucan-branching enzyme | Phosphate + Glycogen -> Glucose-1-phosphate + glycogen(n-1) | cytosol | - | - | -
pyruvate carboxylase | H2O + ATP + CO2 + Pyruvate -> ADP + Phosphate + Oxaloacetate + 2 H+ | cytosol | - | - | -
3-oxoacyl-[acyl-carrier-protein] reductase | NADPH + H+ + 3-oxooctanoyl-acp -> 3-hydroxyoctanoyl-acp + NADP | cytosol | - | - | -
3-hydroxyacyl-[acyl-carrier-protein] dehydrase | 3-hydroxyoctanoyl-acp -> H2O + (2E)-Octenoyl-[acp] | cytosol | - | - | -
RXN-7678 | NADP + Chlorophyll b -> NADPH + O2 + 7(1)-Hydroxychlorophyll a | cytosol | - | - | -
biotin-carboxyl-carrier-protein:carbon-dioxide ligase (ADP-forming) | H2CO3 + Holo-[carboxylase] + ATP -> Carboxybiotin-carboxyl-carrier protein + ADP + Phosphate + H+ | cytosol | 6.3.4.14 | CUX97449.1 and CUX97250.1 and CUX97450.1 | -
Acetyl-CoA:carbon-dioxide ligase (ADP-forming) | Acetyl-CoA + Carboxybiotin-carboxyl-carrier protein -> Malonyl-CoA + Holo-[carboxylase] | cytosol | 6.4.1.2 | CUX97256.1 and CUX97194.1 | -
quinone reductase | 2-Demethylmenaquinone 8 + NADH + H+ -> 2-Demethylmenaquinol 8 + NAD | cytosol | 1.6.5.2, 1.6.5.3 | CUX97208.1 | -
fumarate reductase | Fumarate + 2-Demethylmenaquinol 8 -> Succinate + 2-Demethylmenaquinone 8 | cytosol | 1.3.99.1 | - | -
Ferredoxin:NADP+ oxidoreductase | Reducedferredoxin + NADP + H+ <-> Oxidizedferredoxin + NADPH | cytosol | 1.18.1.2 | CUX97416.1 | -
Ferredoxin:NADP+ oxidoreductase | NADPH + 2 Oxidizedferredoxin -> NADP + H+ + 2 Reducedferredoxin | cytosol | 1.18.1.2 | CUX97416.1 | -

Genes: CUX96984.1, CUX97216.1, CUX96988.1, CUX97121.1, CUX97319.1, CUX97257.1, CUX97123.1, CUX97420.1, CUX97313.1, CUX97200.1, CUX97122.1, CUX97211.1, CUX97351.1, CUX97234.1, CUX97247.1, CUX96976.1, CUX97066.1, CUX97075.1, CUX96987.1, CUX97233.1, CUX97271.1, CUX97129.1, CUX97458.1, CUX97104.1, CUX97265.1, CUX97272.1, CUX97323.1, CUX97260.1, CUX97214.1, CUX97449.1, CUX97250.1, CUX97450.1, CUX97208.1, CUX97461.1, CUX97441.1, CUX97168.1, CUX97215.1, CUX96982.1, CUX97256.1, CUX97194.1, CUX97431.1, CUX97377.1, CUX97378.1, CUX97119.1, CUX96963.1, CUX97248.1, CUX97077.1, CUX97041.1, CUX97316.1, CUX97201.1, CUX97373.1, CUX97376.1, CUX97465.1, CUX97335.1, CUX97361.1, CUX97408.1, CUX97393.1, CUX97344.1, CUX97375.1, CUX97099.1, CUX97047.1, CUX97084.1, CUX97086.1, CUX97270.1, CUX97246.1, CUX97089.1, CUX97158.1, CUX97155.1, CUX97080.1, CUX97032.1, CUX97002.1, CUX97095.1, CUX97217.1, CUX97157.1, CUX97098.1, CUX97103.1, CUX97031.1, CUX97102.1, CUX97235.1, CUX97126.1, CUX97411.1, CUX97092.1, CUX97120.1, CUX97394.1, CUX97357.1, CUX97100.1, CUX97090.1, CUX97328.1, CUX97083.1, CUX97052.1, CUX97101.1, CUX97315.1, CUX96970.1, CUX97056.1, CUX97096.1, CUX97304.1, CUX97329.1, CUX97093.1, CUX97054.1, CUX97374.1, CUX97087.1, CUX97407.1, CUX97440.1, CUX97088.1, CUX97391.1, CUX97081.1, CUX97367.1, CUX97160.1, CUX97037.1, CUX97085.1, CUX97076.1, CUX97078.1, CUX97128.1, CUX97421.1, CUX96969.1, CUX97366.1, CUX97159.1, CUX97079.1, CUX97097.1, CUX97172.1, CUX97094.1, CUX97048.1, CUX97091.1, CUX97013.1, CUX97382.1, CUX97192.1, CUX97459.1, CUX97280.1, CUX97226.1, CUX97348.1, CUX97416.1